431947.7 (emmamglass/ProbioticsAndWomensHealth): fatty acid beta-oxidation II (peroxisome)
Organism: Porphyromonas gingivalis ATCC 33277
3 reactions and 4 genes.
The model file names no subsystems; reactions are grouped by the subsystem or pathway that their identifiers have in BiGG, VMH, KEGG or MetaCyc, so a group may be only a fragment of its pathway.
Identifiers like ctc:CTC_01387 are KEGG genes, often of other species, which seem to stand in for this genome's matching genes.

- Hexanoyl-CoA + O2 => (2E)-Hexenoyl-CoA + H2O2 in the cytosol. Acyl-Coa Oxidase (EC 1.3.3.6), encoded by ctc:CTC_01387 or pgn:PGN_1172 or fnu:FN1424 or lbj:LBJ_1648.
- Myristoyl-CoA + O2 => (2E)-Tetradecenoyl-CoA + H2O2 in the cytosol. Acyl-Coa Oxidase (EC 1.3.3.6), encoded by lbj:LBJ_1648.
- O2 + Palmitoyl-CoA => (2E)-Hexadecenoyl-CoA + H2O2 in the cytosol. Acyl-Coa Oxidase (EC 1.3.3.6), encoded by lbj:LBJ_1648.

Genes: ctc:CTC_01387, pgn:PGN_1172, fnu:FN1424, lbj:LBJ_1648